One subsystem of Lactobacillus salivarius str. Ren (Tjmoutinho/Lactobacillus), a genome-scale metabolic model of Ligilactobacillus salivarius str. Ren: 3 reactions and 3 genes.
The model file names no subsystems; reactions are grouped by the subsystem or pathway that their identifiers have in BiGG, VMH, KEGG or MetaCyc, so a group may be only a fragment of its pathway.

1. alanine racemase, EC 5.1.1.1
   L-Alanine <-> D-Alanine  (cytosol)
   Genes: 1194971_._3_._peg_._371 or 1194971_._3_._peg_._20

2. D-Alanine:2-oxoglutarate aminotransferase, EC 2.6.1.21
   2-Oxoglutarate + D-Alanine <-> Pyruvate + D-Glutamate  (cytosol)
   Genes: 1194971_._3_._peg_._1602

3. D-AlanineD-Alanine ligase (ADP-forming), EC 6.3.2.4
   ATP + 2 D-Alanine -> ADP + Phosphate + H+ + Ala-Ala  (cytosol)

Subsystem: D-Alanine metabolism